SRR22360815_bin.18 (ParkinsonLab/Chicken_microbiome): starch biosynthesis
Organism: an organism or community that the file does not name
5 reactions and 1 gene.
The model file names no subsystems; reactions are grouped by the subsystem or pathway that their identifiers have in BiGG, VMH, KEGG or MetaCyc, so a group may be only a fragment of its pathway.

1. alpha-D-Glucose 1-phosphate 1,6-phosphomutase (rxn00704_c0), EC 5.4.2.2, 2.7.5.1
   Glucose-1-phosphate ⇌ D-glucose-6-phosphate  (cytosol)
   Genes: k141_113151_338_1705
   KEGG R08639; MetaNetX MNXR102548

2. D-Ribose 1,5-phosphomutase (rxn00778_c0), EC 5.4.2.2, 2.7.5.1
   Ribose 1-phosphate ⇌ ribose-5-phosphate  (cytosol)
   Genes: k141_113151_338_1705
   MetaNetX MNXR106810

3. alpha-D-Hexose 1-phosphate 1,6-phosphomutase (rxn02379_c0), EC 5.4.2.2, 2.7.5.1
   alpha-D-Hexose 1-phosphate ⇌ alpha-D-Hexose 6-phosphate  (cytosol)
   Genes: k141_113151_338_1705
   KEGG R03319; MetaNetX MNXR108091

4. alpha-D-glucose 1,6-phosphomutase (rxn12204_c0), EC 5.4.2.2, 2.7.5.1
   Glucose-1-phosphate ⇌ beta-D-Glucose 6-phosphate  (cytosol)
   Genes: k141_113151_338_1705

5. D-Ribose 1,5-phosphomutase (rxn15115_c0), EC 5.4.2.2, 2.7.5.1
   Ribose 1-phosphate ⇌ alpha-D-Ribose 5-phosphate  (cytosol)
   Genes: k141_113151_338_1705